bin22.fa_assembly.RAST.mdl (vicru93/Community-scale-metabolic-modelling-in-AD): Transport, extracellular
Organism: an organism or community that the file does not name
8 reactions and 1 gene.
The model file names no subsystems; reactions are grouped by the subsystem or pathway that their identifiers have in BiGG, VMH, KEGG or MetaCyc, so a group may be only a fragment of its pathway.

- H2O [cytosol] + ATP [cytosol] + Cbl [extracellular space] -> ADP [cytosol] + Phosphate [cytosol] + H+ [cytosol] + Cbl [cytosol]. Cob(1)alamin transport via ABC system (periplasm) (EC 3.6.3.33), encoded by bin22.fa_assembly.RAST.CDS.2282. MetaNetX MNXR96471, MNXR135737.
- NH3 [extracellular space] <-> NH3 [cytosol]. Ammonia transport via diffusion, no gene assigned. Rhea 28749; MetaNetX MNXR101950.
- Acetaldehyde [cytosol] <-> Acetaldehyde [extracellular space]. acetaldehyde transport via diffusion (extracellular to periplasm), no gene assigned. MetaNetX MNXR95212.
- Sulfite [cytosol] <-> Sulfite [extracellular space]. sulfite transport via diffusion (extracellular to periplasm), no gene assigned. MetaNetX MNXR104460.
- Glycine [extracellular space] + H+ [extracellular space] -> Glycine [cytosol] + H+ [cytosol]. glycine transport in/out via proton symport (EC 2.A.3.1.-), no gene assigned. MetaNetX MNXR100368.
- H+ [extracellular space] + K+ [extracellular space] -> H+ [cytosol] + K+ [cytosol]. potassium irreversible transport via proton symporter (EC 2.A.37.-.-), no gene assigned. MetaNetX MNXR100951.
- S-Adenosyl-L-methionine [extracellular space] + H+ [extracellular space] -> S-Adenosyl-L-methionine [cytosol] + H+ [cytosol]. S-adenosylmethionine permease SAM3, no gene assigned. MetaNetX MNXR95810.
- NADP [extracellular space] -> NADP [cytosol]. NADP transporter, no gene assigned. MetaNetX MNXR101896.